Streptomyces_coelicolor_A3(2)_SEED_model (yw595/SEED): MLST
Organism: Streptomyces coelicolor A3(2)
4 reactions and 4 genes.

- Phosphate + Acetyl-CoA + H+ ⇌ CoA + Acetylphosphate in the cytosol. Acetyl-CoA:orthophosphate acetyltransferase (EC 2.3.1.8), encoded by peg.5377.
- ATP + dGMP ⇌ ADP + dGDP in the cytosol. ATP:(d)GMP phosphotransferase (EC 2.7.4.8), encoded by peg.1446.
- ATP + GMP ⇌ ADP + GDP in the cytosol. ATP:(d)GMP phosphotransferase (EC 2.7.4.8), encoded by peg.1446.
- Glyceraldehyde3-phosphate ⇌ Glycerone-phosphate in the cytosol. D-Glyceraldehyde-3-phosphate ketol-isomerase (EC 5.3.1.1), encoded by (peg.1912) or (peg.549).